One subsystem of Bacillus_thermoamylovorans (opencobra/cobratoolbox), a genome-scale metabolic model of Caldibacillus thermoamylovorans: 9 reactions and 11 genes.

- H+ + CoA + (S)-malate(2-) <-> H2O + Acetyl-CoA + glyoxylate in the cytosol. Glyoxylate synthase, reversible, encoded by g.239847.CDS.303.
- H2O + NAD+ + glyoxylate -> 2 H+ + NADH + oxalate(2-) in the cytosol. glyoxylate oxidase, encoded by g.239847.CDS.1178 or g.239847.CDS.1864 or g.239847.CDS.1149 or g.239847.CDS.654 or g.239847.CDS.883 or g.239847.CDS.845.
- H+ + NADH + glyoxylate -> NAD+ + glycolate in the cytosol. Glycolate dehydrogenase (NAD) (EC 1.1.1.26, 1.1.1.29, 1.1.1.79), encoded by (g.239847.CDS.2393 and g.239847.CDS.2393) or g.239847.CDS.2393.
- H+ + NADPH + glyoxylate -> NADP+ + glycolate in the cytosol. Glycolate dehydrogenase (NADP) (EC 1.1.1.79), encoded by g.239847.CDS.2393 and g.239847.CDS.2393.
- H+ + NADH + (S)-lactaldehyde <-> (S)-propane-1,2-diol + NAD+ in the cytosol. lacaldehyde reductase (S-propane-1,2-diol forming) (EC 1.1.1.77), encoded by g.239847.CDS.2875 or g.239847.CDS.2875.
- NAD+ + L-tartrate <-> H+ + NADH + Oxaloglycolate in the cytosol. tartrate dehydrogenase (EC 1.1.1.93), encoded by (g.239847.CDS.2007 and g.239847.CDS.2007) or g.239847.CDS.2007.
- NAD+ + meso-Tartrate <-> H+ + NADH + Oxaloglycolate in the cytosol. meso-Tartaric acid:NAD+ oxidoreductase (EC 1.1.1.93), encoded by (g.239847.CDS.2007 and g.239847.CDS.2007) or g.239847.CDS.2007.
- H+ + NADH + 2-Hydroxy-3-oxopropanoate <-> NAD+ + D-glycerate in the cytosol. tartronate semialdehyde reductase (EC 1.1.1, 1.1.1.60), encoded by g.239847.CDS.1495 or g.239847.CDS.1495.
- H+ + NADPH + 2-Hydroxy-3-oxopropanoate -> NADP+ + D-glycerate in the cytosol. tartronate semialdehyde reductase, NADP, encoded by g.239847.CDS.1495 or g.239847.CDS.1495.

Genes: g.239847.CDS.1178, g.239847.CDS.1864, g.239847.CDS.1149, g.239847.CDS.654, g.239847.CDS.883, g.239847.CDS.845, g.239847.CDS.303, g.239847.CDS.2393, g.239847.CDS.2875, g.239847.CDS.2007, g.239847.CDS.1495

Subsystem: Glyoxylate and dicarboxylate metabolism